Reactions with no subsystem in an organism or community that the file does not name (part 125 of 453)
Subsystem of ATLASmodel_new (apachecolab/GEM-Generation-Pipeline), a genome-scale metabolic model of an organism or community that the file does not name. It holds 133845 reactions.

28052. R16668
   NADH|DPNH|Reducednicotinamide adenine dinucleotide| + Oxygen + H+ + (9Z)-Octadecenoic acid <=> H2O + NAD+|NAD|Nicotinamideadenine dinucleotide|DPN|Diphosphopyridinenucleotide|Nadide| + Ricinoleic acid

28053. R16669
   NADH|DPNH|Reducednicotinamide adenine dinucleotide| + Oxygen + H+ + (9Z)-Octadecenoic acid <=> H2O + NAD+|NAD|Nicotinamideadenine dinucleotide|DPN|Diphosphopyridinenucleotide|Nadide| + 18-Hydroxyoleate

28054. R21324
   Oxygen + 2 H+ + (9Z)-Octadecenoic acid <=> H2O + 18-Hydroxyoleate

28055. R22026
   NADH|DPNH|Reducednicotinamide adenine dinucleotide| + H+ + 18-Hydroxyoleate <=> H2O + NAD+|NAD|Nicotinamideadenine dinucleotide|DPN|Diphosphopyridinenucleotide|Nadide| + (9Z)-Octadecenoic acid

28056. R16673
   NADH|DPNH|Reducednicotinamide adenine dinucleotide| + Oxygen + H+ + 4-Hydroxy-3-methoxy-benzaldehyde <=> H2O + NAD+|NAD|Nicotinamideadenine dinucleotide|DPN|Diphosphopyridinenucleotide|Nadide| + Vanillate

28057. R16674
   NADH|DPNH|Reducednicotinamide adenine dinucleotide| + Oxygen + H+ + 1-Octanol <=> H2O + NAD+|NAD|Nicotinamideadenine dinucleotide|DPN|Diphosphopyridinenucleotide|Nadide| + 1,2-Octanediol

28058. R14337
   NADPH + Oxygen + H+ + 1-Octanol <=> H2O + NADP+|NADP|Nicotinamideadenine dinucleotide phosphate|beta-Nicotinamideadenine dinucleotide phosphate|TPN|Triphosphopyridinenucleotide| + 1,2-Octanediol

28059. R20425
   Oxygen + 2 H+ + 1-Octanol <=> H2O + 1,2-Octanediol

28060. R12799
   NADPH + Oxygen + H+ + Hexadecanoyl-[acp] <=> H2O + NADP+|NADP|Nicotinamideadenine dinucleotide phosphate|beta-Nicotinamideadenine dinucleotide phosphate|TPN|Triphosphopyridinenucleotide| + (3R)-3-Hydroxypalmitoyl-[acyl-carrier protein]

28061. R10671
   Hydrogen peroxide|H2O2|Oxydol| + (3R)-3-Hydroxypalmitoyl-[acyl-carrier protein] <=> 2 H2O + 3-Oxohexadecanoyl-[acp]

28062. R40922
   Hexadecanoic acid + 3-Oxohexadecanoyl-[acp] <=> CO2 + Thiol + 14,16-Hentriacontanedione

28063. R33165
   Dihydrolipoamide + Acetyl-[acyl-carrier protein] <=> Thiol + S-Acetyldihydrolipoamide

28064. R30972
   N-Acetylneuraminate + S-Acetyldihydrolipoamide <=> Dihydrolipoamide + N-Acetyl-4-O-acetylneuraminate

28065. R30685
   L-Homoserine + N-Acetyl-4-O-acetylneuraminate <=> N-Acetylneuraminate + O-Acetyl-L-homoserine

28066. R30500
   Orthophosphate + N-Acetyl-7-O-acetylneuraminate <=> Acetyl phosphate + N-Acetylneuraminate

28067. R27439
   Orthophosphate + Acetylblasticidin S <=> Acetyl phosphate + Blasticidin S

28068. R41323
   Acetyl-CoA|Acetylcoenzyme A| + Blasticidin S <=> CoA|CoenzymeA|CoA-SH| + Acetylblasticidin S

28069. R28147
   CoA|CoenzymeA|CoA-SH| + Nandrolone decanoate <=> Decanoyl-CoA + Nandrolone

28070. R40744
   Malonyl-CoA + Decanoyl-CoA <=> CoA|CoenzymeA|CoA-SH| + CO2 + 3-Oxododecanoyl-CoA

28071. R28148
   CoA|CoenzymeA|CoA-SH| + Testosterone propionate <=> Propanoyl-CoA + Testosterone

28072. R14080
   NADPH + Oxygen + H+ + Testosterone <=> H2O + NADP+|NADP|Nicotinamideadenine dinucleotide phosphate|beta-Nicotinamideadenine dinucleotide phosphate|TPN|Triphosphopyridinenucleotide| + 7alpha-Hydroxytestosterone

28073. R20403
   Oxygen + 2 H+ + Testosterone <=> H2O + 7alpha-Hydroxytestosterone

28074. R12800
   NADPH + Oxygen + H+ + 2-Hexaprenylphenol <=> H2O + NADP+|NADP|Nicotinamideadenine dinucleotide phosphate|beta-Nicotinamideadenine dinucleotide phosphate|TPN|Triphosphopyridinenucleotide| + 2-Hexaprenyl-6-hydroxyphenol

28075. R26369
   5,6,7,8-Tetrahydromethanopterin|H4MPT|Tetrahydromethanopterin| + 2-Hexaprenyl-6-methoxyphenol <=> 5-Methyl-5,6,7,8-tetrahydromethanopterin|5-Methyltetrahydromethanopterin|5-Methyl-H4MPT| + 2-Hexaprenyl-6-hydroxyphenol

28076. R26161
   5,6,7,8-Tetrahydromethanopterin|H4MPT|Tetrahydromethanopterin| + Pinostrobin <=> 5-Methyl-5,6,7,8-tetrahydromethanopterin|5-Methyltetrahydromethanopterin|5-Methyl-H4MPT| + Pinocembrin

28077. R26167
   5,6,7,8-Tetrahydromethanopterin|H4MPT|Tetrahydromethanopterin| + Astrapterocarpan <=> 5-Methyl-5,6,7,8-tetrahydromethanopterin|5-Methyltetrahydromethanopterin|5-Methyl-H4MPT| + (-)-Nissolin

28078. R26172
   5,6,7,8-Tetrahydromethanopterin|H4MPT|Tetrahydromethanopterin| + Glucoaubrietin <=> 5-Methyl-5,6,7,8-tetrahydromethanopterin|5-Methyltetrahydromethanopterin|5-Methyl-H4MPT| + Sinalbin

28079. R26177
   5,6,7,8-Tetrahydromethanopterin|H4MPT|Tetrahydromethanopterin| + 3-Methylxanthine <=> Xanthine + 5-Methyl-5,6,7,8-tetrahydromethanopterin|5-Methyltetrahydromethanopterin|5-Methyl-H4MPT|

28080. R26178
   5,6,7,8-Tetrahydromethanopterin|H4MPT|Tetrahydromethanopterin| + 1-Methylxanthine <=> Xanthine + 5-Methyl-5,6,7,8-tetrahydromethanopterin|5-Methyltetrahydromethanopterin|5-Methyl-H4MPT|

28081. R26181
   5,6,7,8-Tetrahydromethanopterin|H4MPT|Tetrahydromethanopterin| + 1,3,7-Trimethyluric acid <=> 5-Methyl-5,6,7,8-tetrahydromethanopterin|5-Methyltetrahydromethanopterin|5-Methyl-H4MPT| + 1,7-Dimethyluric acid

28082. R26578
   L-Homocysteine + 1,7-Dimethyluric acid <=> L-Methionine + 1-Methyluric acid

28083. R26582
   L-Homocysteine + 1-Methyluric acid <=> L-Methionine + Urate

28084. R43018
   Urate + ADP-D-ribose <=> ADP + Urate-3-ribonucleoside

28085. R43292
   Urate + UDP-L-arabinofuranose <=> UDP + Urate-3-ribonucleoside

28086. R129360
   H2O + Urate-3-ribonucleoside <=> D-Ribose + Urate

28087. R42796
   ADP + alpha-1,5-L-Arabinobiose <=> D-Ribose + ADP-D-ribose

28088. R43202
   UDP + alpha-1,5-L-Arabinobiose <=> D-Ribose + UDP-L-arabinofuranose

28089. R60041
   ATP + D-Ribose <=> ADP + alpha-D-Ribose 1-phosphate

28090. R21880
   NADH|DPNH|Reducednicotinamide adenine dinucleotide| + H+ + alpha-D-Ribose 1-phosphate <=> H2O + NAD+|NAD|Nicotinamideadenine dinucleotide|DPN|Diphosphopyridinenucleotide|Nadide| + 5-Deoxyribose-1-phosphate

28091. R45880
   Orthophosphate + 5'-Deoxyadenosine <=> Adenine + 5-Deoxyribose-1-phosphate

28092. R26419
   5,6,7,8-Tetrahydromethanopterin|H4MPT|Tetrahydromethanopterin| + 6-Methylaminopurine <=> Adenine + 5-Methyl-5,6,7,8-tetrahydromethanopterin|5-Methyltetrahydromethanopterin|5-Methyl-H4MPT|

28093. R26739
   L-Homocysteine + 6-Methylaminopurine <=> L-Methionine + Adenine

28094. R42829
   Adenine + ADP-D-ribose <=> ADP + Adenosine

28095. R43213
   Adenine + UDP-L-arabinofuranose <=> UDP + Adenosine

28096. R60065
   ATP + Adenosine <=> ADP + Adenosine 2'-phosphate

28097. R62551
   ATP + Adenosine 2'-phosphate <=> Adenosine + Adenosine tetraphosphate

28098. R60357
   ADP + P1,P4-Bis(5'-adenosyl)tetraphosphate <=> Adenosine + P1,P6-Bis(5'-adenosyl)hexaphosphate

28099. R60475
   ATP + Adenosine 5'-pentaphosphate <=> Diphosphate + P1,P6-Bis(5'-adenosyl)hexaphosphate

28100. R60598
   ADP + P1,P6-Bis(5'-adenosyl)hexaphosphate <=> P1,P2-Bis(5'-adenosyl) triphosphate + Adenosine 5'-pentaphosphate

28101. R60326
   ADP + GTP <=> Guanosine + Adenosine 5'-pentaphosphate

28102. R60327
   ADP + CTP <=> Cytidine + Adenosine 5'-pentaphosphate

28103. R60329
   ADP + UTP <=> Uridine + Adenosine 5'-pentaphosphate

28104. R60334
   ADP + dATP <=> Deoxyadenosine + Adenosine 5'-pentaphosphate

28105. R60335
   ADP + Nucleoside triphosphate <=> Nucleoside + Adenosine 5'-pentaphosphate

28106. R60338
   ADP + dGTP <=> Deoxyguanosine + Adenosine 5'-pentaphosphate

28107. R60346
   ADP + dCTP <=> Deoxycytidine + Adenosine 5'-pentaphosphate

28108. R60348
   ADP + dUTP <=> Deoxyuridine + Adenosine 5'-pentaphosphate

28109. R60361
   ADP + Ribose triphosphate <=> D-Ribose + Adenosine 5'-pentaphosphate

28110. R60339
   ADP + ADP-ribose <=> D-Ribose + P1,P4-Bis(5'-adenosyl)tetraphosphate

28111. R60296
   NAD+|NAD|Nicotinamideadenine dinucleotide|DPN|Diphosphopyridinenucleotide|Nadide| + ADP <=> P1,P4-Bis(5'-adenosyl)tetraphosphate + Nicotinamide-beta-riboside

28112. R60297
   NADH|DPNH|Reducednicotinamide adenine dinucleotide| + ADP <=> P1,P4-Bis(5'-adenosyl)tetraphosphate + 1-(beta-D-Ribofuranosyl)-1,4-dihydronicotinamide

28113. R60316
   ADP + FADH2 <=> Reduced riboflavin + P1,P4-Bis(5'-adenosyl)tetraphosphate

28114. R60324
   ADP + FAD <=> Riboflavin + P1,P4-Bis(5'-adenosyl)tetraphosphate

28115. R60349
   ADP + ADP-glucose <=> D-Glucose + P1,P4-Bis(5'-adenosyl)tetraphosphate

28116. R60351
   ADP + 3-(ADP)-glycerate <=> D-Glycerate + P1,P4-Bis(5'-adenosyl)tetraphosphate

28117. R60352
   ADP + Deamino-NAD+ <=> P1,P4-Bis(5'-adenosyl)tetraphosphate + Nicotinate D-ribonucleoside

28118. R60353
   ADP + Dephospho-CoA <=> Pantetheine + P1,P4-Bis(5'-adenosyl)tetraphosphate

28119. R60358
   ADP + ADP-D-ribose <=> D-Ribose + P1,P4-Bis(5'-adenosyl)tetraphosphate

28120. R60366
   ADP + 3-(ADP)-2-phosphoglycerate <=> 2-Phospho-D-glycerate + P1,P4-Bis(5'-adenosyl)tetraphosphate

28121. R60404
   ADP + ADP-ribose <=> D-Xylose + P1,P4-Bis(5'-adenosyl)tetraphosphate

28122. R60406
   ADP + 3-(ADP)-2-phosphoglycerate <=> 3-Phospho-D-glycerate + P1,P4-Bis(5'-adenosyl)tetraphosphate

28123. R60589
   ADP + Adenosine 5'-pentaphosphate <=> Polyphosphate + P1,P4-Bis(5'-adenosyl)tetraphosphate

28124. R60601
   ADP + P1,P6-Bis(5'-adenosyl)hexaphosphate <=> P1,P4-Bis(5'-adenosyl)tetraphosphate + Adenosine tetraphosphate

28125. R60627
   ADP + P1,P4-Bis(5'-adenosyl)tetraphosphate <=> AMP + Bis(5'-adenosyl) pentaphosphate

28126. R60378
   ADP + P1,P3-Bis(5'-adenosyl) triphosphate <=> Adenosine + Bis(5'-adenosyl) pentaphosphate

28127. R62352
   ATP + Isopentenyl adenosine <=> Adenosine + Isopentenyladenosine-5'-triphosphate

28128. R60571
   ATP + N6-(delta2-Isopentenyl)-adenosine 5'-monophosphate <=> AMP + Isopentenyladenosine-5'-triphosphate

28129. R60585
   ADP + Isopentenyladenosine-5'-triphosphate <=> Adenosine tetraphosphate + N6-(delta2-Isopentenyl)-adenosine 5'-monophosphate

28130. R60369
   ADP + 5-Methyldeoxycytidine diphosphate <=> Adenosine tetraphosphate + 5-Methyl-2'-deoxycytidine

28131. R60370
   ADP + 5'-Phosphonucleoside 3'-diphosphate <=> 5'-Phosphomononucleotide + Adenosine tetraphosphate

28132. R29549
   Methanol + Nucleoside 5'-phosphoacylate <=> 5'-Phosphomononucleotide + Fatty acid methyl ester

28133. R30128
   Diacylglycerol + Nucleoside 5'-phosphoacylate <=> 5'-Phosphomononucleotide + Triacylglycerol

28134. R30368
   Cholesterol + Nucleoside 5'-phosphoacylate <=> 5'-Phosphomononucleotide + Cholesterol ester

28135. R30440
   Primary alcohol + Nucleoside 5'-phosphoacylate <=> 5'-Phosphomononucleotide + Long-chain ester

28136. R31605
   L-Carnitine + Nucleoside 5'-phosphoacylate <=> 5'-Phosphomononucleotide + O-Acylcarnitine

28137. R31901
   Sterol + Nucleoside 5'-phosphoacylate <=> 5'-Phosphomononucleotide + Steryl ester

28138. R28870
   sn-Glycerol 3-phosphate + Steryl ester <=> Sterol + 1-Acyl-sn-glycerol 3-phosphate

28139. R29526
   Methanol + Steryl ester <=> Sterol + Fatty acid methyl ester

28140. R25700
   S-Adenosyl-L-methionine|S-Adenosylmethionine|AdoMet|SAM| + Fatty acid methyl ester <=> S-Adenosyl-L-homocysteine|S-Adenosylhomocysteine| + Long-chain-fatty-acyl ethyl ester

28141. R24826
   S-Adenosyl-L-methionine|S-Adenosylmethionine|AdoMet|SAM| + Glyoxal <=> S-Adenosyl-L-homocysteine|S-Adenosylhomocysteine| + Methylglyoxal

28142. R24833
   S-Adenosyl-L-methionine|S-Adenosylmethionine|AdoMet|SAM| + 6,8a-Seco-6,8a-deoxy-5-oxoavermectin ''2b'' aglycone <=> S-Adenosyl-L-homocysteine|S-Adenosylhomocysteine| + 6,8a-Seco-6,8a-deoxy-5-oxoavermectin ''2a'' aglycone

28143. R24834
   S-Adenosyl-L-methionine|S-Adenosylmethionine|AdoMet|SAM| + 5-Oxoavermectin ''2b'' aglycone <=> S-Adenosyl-L-homocysteine|S-Adenosylhomocysteine| + 5-Oxoavermectin ''2a'' aglycone

28144. R24836
   S-Adenosyl-L-methionine|S-Adenosylmethionine|AdoMet|SAM| + Avermectin B2b aglycone <=> S-Adenosyl-L-homocysteine|S-Adenosylhomocysteine| + Avermectin B2a aglycone

28145. R24837
   S-Adenosyl-L-methionine|S-Adenosylmethionine|AdoMet|SAM| + Avermectin A2b aglycone <=> S-Adenosyl-L-homocysteine|S-Adenosylhomocysteine| + Avermectin A2a aglycone

28146. R24838
   S-Adenosyl-L-methionine|S-Adenosylmethionine|AdoMet|SAM| + Avermectin B2b monosaccharide <=> S-Adenosyl-L-homocysteine|S-Adenosylhomocysteine| + Avermectin A2b monosaccharide

28147. R24839
   S-Adenosyl-L-methionine|S-Adenosylmethionine|AdoMet|SAM| + Avermectin B2b monosaccharide <=> S-Adenosyl-L-homocysteine|S-Adenosylhomocysteine| + Avermectin B2a monosaccharide

28148. R24840
   S-Adenosyl-L-methionine|S-Adenosylmethionine|AdoMet|SAM| + Avermectin A2b monosaccharide <=> S-Adenosyl-L-homocysteine|S-Adenosylhomocysteine| + Avermectin A2a monosaccharide

28149. R24841
   S-Adenosyl-L-methionine|S-Adenosylmethionine|AdoMet|SAM| + Avermectin B2b <=> S-Adenosyl-L-homocysteine|S-Adenosylhomocysteine| + Avermectin A2b

28150. R24842
   S-Adenosyl-L-methionine|S-Adenosylmethionine|AdoMet|SAM| + Avermectin B2b <=> S-Adenosyl-L-homocysteine|S-Adenosylhomocysteine| + Avermectin B2a

28151. R24843
   S-Adenosyl-L-methionine|S-Adenosylmethionine|AdoMet|SAM| + Avermectin A2b <=> S-Adenosyl-L-homocysteine|S-Adenosylhomocysteine| + Avermectin A2a

28152. R24844
   S-Adenosyl-L-methionine|S-Adenosylmethionine|AdoMet|SAM| + 6,8a-Seco-6,8a-deoxy-5-oxoavermectin ''1b'' aglycone <=> S-Adenosyl-L-homocysteine|S-Adenosylhomocysteine| + 6,8a-Seco-6,8a-deoxy-5-oxoavermectin ''1a'' aglycone

28153. R24845
   S-Adenosyl-L-methionine|S-Adenosylmethionine|AdoMet|SAM| + 5-Oxoavermectin ''1b'' aglycone <=> S-Adenosyl-L-homocysteine|S-Adenosylhomocysteine| + 5-Oxoavermectin ''1a'' aglycone

28154. R24847
   S-Adenosyl-L-methionine|S-Adenosylmethionine|AdoMet|SAM| + Avermectin B1b aglycone <=> S-Adenosyl-L-homocysteine|S-Adenosylhomocysteine| + Avermectin B1a aglycone

28155. R24848
   S-Adenosyl-L-methionine|S-Adenosylmethionine|AdoMet|SAM| + Avermectin A1b aglycone <=> S-Adenosyl-L-homocysteine|S-Adenosylhomocysteine| + Avermectin A1a aglycone

28156. R24849
   S-Adenosyl-L-methionine|S-Adenosylmethionine|AdoMet|SAM| + Avermectin B1b monosaccharide <=> S-Adenosyl-L-homocysteine|S-Adenosylhomocysteine| + Avermectin A1b monosaccharide

28157. R24850
   S-Adenosyl-L-methionine|S-Adenosylmethionine|AdoMet|SAM| + Avermectin B1b monosaccharide <=> S-Adenosyl-L-homocysteine|S-Adenosylhomocysteine| + Avermectin B1a monosaccharide

28158. R24851
   S-Adenosyl-L-methionine|S-Adenosylmethionine|AdoMet|SAM| + Avermectin A1b monosaccharide <=> S-Adenosyl-L-homocysteine|S-Adenosylhomocysteine| + Avermectin A1a monosaccharide

28159. R24852
   S-Adenosyl-L-methionine|S-Adenosylmethionine|AdoMet|SAM| + Avermectin B1b <=> S-Adenosyl-L-homocysteine|S-Adenosylhomocysteine| + Avermectin A1b

28160. R24853
   S-Adenosyl-L-methionine|S-Adenosylmethionine|AdoMet|SAM| + Avermectin B1b <=> S-Adenosyl-L-homocysteine|S-Adenosylhomocysteine| + Avermectin B1a

28161. R24854
   S-Adenosyl-L-methionine|S-Adenosylmethionine|AdoMet|SAM| + Avermectin A1b <=> S-Adenosyl-L-homocysteine|S-Adenosylhomocysteine| + Avermectin A1a

28162. R24856
   S-Adenosyl-L-methionine|S-Adenosylmethionine|AdoMet|SAM| + Avermectin B2a monosaccharide <=> S-Adenosyl-L-homocysteine|S-Adenosylhomocysteine| + Avermectin A2a monosaccharide

28163. R24857
   S-Adenosyl-L-methionine|S-Adenosylmethionine|AdoMet|SAM| + Avermectin B2a <=> S-Adenosyl-L-homocysteine|S-Adenosylhomocysteine| + Avermectin A2a

28164. R24859
   S-Adenosyl-L-methionine|S-Adenosylmethionine|AdoMet|SAM| + Avermectin B1a monosaccharide <=> S-Adenosyl-L-homocysteine|S-Adenosylhomocysteine| + Avermectin A1a monosaccharide

28165. R24860
   S-Adenosyl-L-methionine|S-Adenosylmethionine|AdoMet|SAM| + Avermectin B1a <=> S-Adenosyl-L-homocysteine|S-Adenosylhomocysteine| + Avermectin A1a

28166. R24861
   S-Adenosyl-L-methionine|S-Adenosylmethionine|AdoMet|SAM| + Megalomicin C1 <=> S-Adenosyl-L-homocysteine|S-Adenosylhomocysteine| + Megalomicin C2

28167. R24862
   S-Adenosyl-L-methionine|S-Adenosylmethionine|AdoMet|SAM| + 8,8a-Deoxyoleandolide <=> S-Adenosyl-L-homocysteine|S-Adenosylhomocysteine| + 6-Deoxyerythronolide B

28168. R24864
   S-Adenosyl-L-methionine|S-Adenosylmethionine|AdoMet|SAM| + Teicoplanin A2-2 <=> S-Adenosyl-L-homocysteine|S-Adenosylhomocysteine| + Teicoplanin A2-4

28169. R24865
   S-Adenosyl-L-methionine|S-Adenosylmethionine|AdoMet|SAM| + Bis-noryangonin <=> S-Adenosyl-L-homocysteine|S-Adenosylhomocysteine| + Methylstyrylpyron

28170. R24867
   S-Adenosyl-L-methionine|S-Adenosylmethionine|AdoMet|SAM| + Saphenic acid <=> S-Adenosyl-L-homocysteine|S-Adenosylhomocysteine| + Saphenic acid methyl ester

28171. R24868
   S-Adenosyl-L-homocysteine|S-Adenosylhomocysteine| + Cajanin <=> S-Adenosyl-L-methionine|S-Adenosylmethionine|AdoMet|SAM| + 2'-Hydroxygenistein

28172. R24869
   S-Adenosyl-L-homocysteine|S-Adenosylhomocysteine| + 2'-Hydroxybiochanin A <=> S-Adenosyl-L-methionine|S-Adenosylmethionine|AdoMet|SAM| + 2'-Hydroxygenistein

28173. R24870
   S-Adenosyl-L-methionine|S-Adenosylmethionine|AdoMet|SAM| + Delphinidin 3-O-glucoside <=> S-Adenosyl-L-homocysteine|S-Adenosylhomocysteine| + Petunidin 3-O-glucoside

28174. R24871
   S-Adenosyl-L-methionine|S-Adenosylmethionine|AdoMet|SAM| + Petunidin 3-O-glucoside <=> S-Adenosyl-L-homocysteine|S-Adenosylhomocysteine| + Malvidin 3-O-glucoside

28175. R24872
   S-Adenosyl-L-homocysteine|S-Adenosylhomocysteine| + Stigmatellin Y <=> S-Adenosyl-L-methionine|S-Adenosylmethionine|AdoMet|SAM| + Stigmatellin X

28176. R24873
   S-Adenosyl-L-methionine|S-Adenosylmethionine|AdoMet|SAM| + Epothilone A <=> S-Adenosyl-L-homocysteine|S-Adenosylhomocysteine| + Epothilone B

28177. R24874
   S-Adenosyl-L-methionine|S-Adenosylmethionine|AdoMet|SAM| + Myxalamid B <=> S-Adenosyl-L-homocysteine|S-Adenosylhomocysteine| + Myxalamid A

28178. R24875
   S-Adenosyl-L-methionine|S-Adenosylmethionine|AdoMet|SAM| + Myxalamid D <=> S-Adenosyl-L-homocysteine|S-Adenosylhomocysteine| + Myxalamid C

28179. R24876
   S-Adenosyl-L-methionine|S-Adenosylmethionine|AdoMet|SAM| + Hamayne <=> S-Adenosyl-L-homocysteine|S-Adenosylhomocysteine| + Crinamine

28180. R24882
   S-Adenosyl-L-methionine|S-Adenosylmethionine|AdoMet|SAM| + Sanguinine <=> S-Adenosyl-L-homocysteine|S-Adenosylhomocysteine| + Galanthamine

28181. R24884
   S-Adenosyl-L-methionine|S-Adenosylmethionine|AdoMet|SAM| + alpha-Ionone <=> S-Adenosyl-L-homocysteine|S-Adenosylhomocysteine| + alpha-Irone

28182. R24886
   S-Adenosyl-L-methionine|S-Adenosylmethionine|AdoMet|SAM| + Indolin-2-one <=> S-Adenosyl-L-homocysteine|S-Adenosylhomocysteine| + 3-Methyloxindole

28183. R14661
   NADPH + Oxygen + H+ + 3-Methyloxindole <=> H2O + NADP+|NADP|Nicotinamideadenine dinucleotide phosphate|beta-Nicotinamideadenine dinucleotide phosphate|TPN|Triphosphopyridinenucleotide| + 3-Methyldioxyindole

28184. R16797
   NADH|DPNH|Reducednicotinamide adenine dinucleotide| + Oxygen + H+ + 3-Methyloxindole <=> H2O + NAD+|NAD|Nicotinamideadenine dinucleotide|DPN|Diphosphopyridinenucleotide|Nadide| + 3-Methyldioxyindole

28185. R16675
   NADH|DPNH|Reducednicotinamide adenine dinucleotide| + Oxygen + H+ + 1-Octanol <=> H2O + NAD+|NAD|Nicotinamideadenine dinucleotide|DPN|Diphosphopyridinenucleotide|Nadide| + Octane-1,8-diol

28186. R14338
   NADPH + Oxygen + H+ + 1-Octanol <=> H2O + NADP+|NADP|Nicotinamideadenine dinucleotide phosphate|beta-Nicotinamideadenine dinucleotide phosphate|TPN|Triphosphopyridinenucleotide| + Octane-1,8-diol

28187. R21325
   Oxygen + 2 H+ + 1-Octanol <=> H2O + Octane-1,8-diol

28188. R22028
   NADH|DPNH|Reducednicotinamide adenine dinucleotide| + H+ + Octane-1,8-diol <=> H2O + NAD+|NAD|Nicotinamideadenine dinucleotide|DPN|Diphosphopyridinenucleotide|Nadide| + 1-Octanol

28189. R16676
   NADH|DPNH|Reducednicotinamide adenine dinucleotide| + Oxygen + H+ + Flavanone <=> H2O + NAD+|NAD|Nicotinamideadenine dinucleotide|DPN|Diphosphopyridinenucleotide|Nadide| + 7-Hydroxyflavanone

28190. R14339
   NADPH + Oxygen + H+ + Flavanone <=> H2O + NADP+|NADP|Nicotinamideadenine dinucleotide phosphate|beta-Nicotinamideadenine dinucleotide phosphate|TPN|Triphosphopyridinenucleotide| + 7-Hydroxyflavanone

28191. R18530
   2 NADPH + Oxygen + H+ + Flavanone 7-O-[alpha-L-rhamnosyl-(1->2)-beta-D-glucoside] <=> H2O + 2 NADP+|NADP|Nicotinamideadenine dinucleotide phosphate|beta-Nicotinamideadenine dinucleotide phosphate|TPN|Triphosphopyridinenucleotide| + 2-O-alpha-L-Rhamnopyranosyl-D-glucopyranose + 7-Hydroxyflavanone

28192. R42921
   ADP + Flavanone 7-O-beta-D-glucoside <=> ADP-glucose + 7-Hydroxyflavanone

28193. R43613
   GDP-mannose + 7-Hydroxyflavanone <=> GDP + Flavanone 7-O-beta-D-glucoside

28194. R43145
   UDP-L-rhamnose + Flavanone 7-O-beta-D-glucoside <=> UDP + Flavanone 7-O-[alpha-L-rhamnosyl-(1->2)-beta-D-glucoside]

28195. R13558
   NADPH + Oxygen + H+ + Flavanone 7-O-[alpha-L-rhamnosyl-(1->2)-beta-D-glucoside] <=> H2O + NADP+|NADP|Nicotinamideadenine dinucleotide phosphate|beta-Nicotinamideadenine dinucleotide phosphate|TPN|Triphosphopyridinenucleotide| + Pinocembrin 7-rhamnosylglucoside

28196. R12802
   NADPH + Oxygen + H+ + 2-Polyprenylphenol <=> H2O + NADP+|NADP|Nicotinamideadenine dinucleotide phosphate|beta-Nicotinamideadenine dinucleotide phosphate|TPN|Triphosphopyridinenucleotide| + 5-Hydroxy-2-polyprenylphenol

28197. R47308
   Geranyl diphosphate + Resorcinol <=> Diphosphate + 5-Hydroxy-2-polyprenylphenol

28198. R12804
   NADPH + Oxygen + H+ + 2-Polyprenylphenol <=> H2O + NADP+|NADP|Nicotinamideadenine dinucleotide phosphate|beta-Nicotinamideadenine dinucleotide phosphate|TPN|Triphosphopyridinenucleotide| + Geranylhydroquinone

28199. R12808
   NADPH + Oxygen + H+ + Glucobrassicin <=> H2O + NADP+|NADP|Nicotinamideadenine dinucleotide phosphate|beta-Nicotinamideadenine dinucleotide phosphate|TPN|Triphosphopyridinenucleotide| + 4-Hydroxyglucobrassicin

28200. R12811
   NADPH + Oxygen + H+ + Coumarin <=> H2O + NADP+|NADP|Nicotinamideadenine dinucleotide phosphate|beta-Nicotinamideadenine dinucleotide phosphate|TPN|Triphosphopyridinenucleotide| + Umbelliferone

28201. R12812
   NADPH + Oxygen + H+ + 2-Hydroxyphenylacetate <=> H2O + NADP+|NADP|Nicotinamideadenine dinucleotide phosphate|beta-Nicotinamideadenine dinucleotide phosphate|TPN|Triphosphopyridinenucleotide| + 2,6-Dihydroxyphenylacetate

28202. R12813
   NADPH + Oxygen + H+ + 2-Hydroxyphenylacetate <=> H2O + NADP+|NADP|Nicotinamideadenine dinucleotide phosphate|beta-Nicotinamideadenine dinucleotide phosphate|TPN|Triphosphopyridinenucleotide| + Homogentisate

28203. R12817
   NADPH + Oxygen + H+ + 3-Methoxyapigenin <=> H2O + NADP+|NADP|Nicotinamideadenine dinucleotide phosphate|beta-Nicotinamideadenine dinucleotide phosphate|TPN|Triphosphopyridinenucleotide| + 3-O-Methylquercetin

28204. R26263
   5,6,7,8-Tetrahydromethanopterin|H4MPT|Tetrahydromethanopterin| + 3,7-Di-O-methylquercetin <=> 3-O-Methylquercetin + 5-Methyl-5,6,7,8-tetrahydromethanopterin|5-Methyltetrahydromethanopterin|5-Methyl-H4MPT|

28205. R26328
   5,6,7,8-Tetrahydromethanopterin|H4MPT|Tetrahydromethanopterin| + 3-O-Methylquercetin <=> Quercetin + 5-Methyl-5,6,7,8-tetrahydromethanopterin|5-Methyltetrahydromethanopterin|5-Methyl-H4MPT|

28206. R26184
   5,6,7,8-Tetrahydromethanopterin|H4MPT|Tetrahydromethanopterin| + Gentamicin C2b <=> Gentamicin C1a + 5-Methyl-5,6,7,8-tetrahydromethanopterin|5-Methyltetrahydromethanopterin|5-Methyl-H4MPT|

28207. R26187
   5,6,7,8-Tetrahydromethanopterin|H4MPT|Tetrahydromethanopterin| + 1-(3,4-Dimethoxyphenyl)ethane-1,2-diol <=> 5-Methyl-5,6,7,8-tetrahydromethanopterin|5-Methyltetrahydromethanopterin|5-Methyl-H4MPT| + 3-Methoxy-4-hydroxyphenylethyleneglycol

28208. R26190
   5,6,7,8-Tetrahydromethanopterin|H4MPT|Tetrahydromethanopterin| + Physcion <=> 5-Methyl-5,6,7,8-tetrahydromethanopterin|5-Methyltetrahydromethanopterin|5-Methyl-H4MPT| + Emodin

28209. R26193
   5,6,7,8-Tetrahydromethanopterin|H4MPT|Tetrahydromethanopterin| + Magnocurarine <=> 5-Methyl-5,6,7,8-tetrahydromethanopterin|5-Methyltetrahydromethanopterin|5-Methyl-H4MPT| + (S)-N-Methylcoclaurine

28210. R26195
   5,6,7,8-Tetrahydromethanopterin|H4MPT|Tetrahydromethanopterin| + Swertisin <=> Isovitexin + 5-Methyl-5,6,7,8-tetrahydromethanopterin|5-Methyltetrahydromethanopterin|5-Methyl-H4MPT|

28211. R25598
   S-Adenosyl-L-homocysteine|S-Adenosylhomocysteine| + Swertisin <=> S-Adenosyl-L-methionine|S-Adenosylmethionine|AdoMet|SAM| + Isovitexin

28212. R42501
   UDP-glucose + Apigenin <=> UDP + Isovitexin

28213. R42517
   UDP-glucose + Isovitexin <=> UDP + Vicenin-2

28214. R13282
   NADPH + Oxygen + H+ + Vicenin-2 <=> H2O + NADP+|NADP|Nicotinamideadenine dinucleotide phosphate|beta-Nicotinamideadenine dinucleotide phosphate|TPN|Triphosphopyridinenucleotide| + Lucenin-2

28215. R12820
   NADPH + Oxygen + H+ + Kaempferol <=> H2O + NADP+|NADP|Nicotinamideadenine dinucleotide phosphate|beta-Nicotinamideadenine dinucleotide phosphate|TPN|Triphosphopyridinenucleotide| + Morin

28216. R12822
   NADPH + Oxygen + H+ + Pelargonidin <=> H2O + NADP+|NADP|Nicotinamideadenine dinucleotide phosphate|beta-Nicotinamideadenine dinucleotide phosphate|TPN|Triphosphopyridinenucleotide| + Aurantinidin

28217. R12826
   NADPH + Oxygen + H+ + Leucocyanidin <=> H2O + NADP+|NADP|Nicotinamideadenine dinucleotide phosphate|beta-Nicotinamideadenine dinucleotide phosphate|TPN|Triphosphopyridinenucleotide| + Leucodelphinidin

28218. R13470
   NADPH + Oxygen + H+ + (+)-Gallocatechin <=> H2O + NADP+|NADP|Nicotinamideadenine dinucleotide phosphate|beta-Nicotinamideadenine dinucleotide phosphate|TPN|Triphosphopyridinenucleotide| + Leucodelphinidin

28219. R16998
   H2O + NAD+|NAD|Nicotinamideadenine dinucleotide|DPN|Diphosphopyridinenucleotide|Nadide| + Leucodelphinidin <=> NADH|DPNH|Reducednicotinamide adenine dinucleotide| + Oxygen + H+ + Leucocyanidin

28220. R16682
   NADH|DPNH|Reducednicotinamide adenine dinucleotide| + Oxygen + H+ + Retinoate <=> H2O + NAD+|NAD|Nicotinamideadenine dinucleotide|DPN|Diphosphopyridinenucleotide|Nadide| + all-trans-18-Hydroxyretinoic acid

28221. R22017
   NADH|DPNH|Reducednicotinamide adenine dinucleotide| + H+ + all-trans-18-Hydroxyretinoic acid <=> H2O + NAD+|NAD|Nicotinamideadenine dinucleotide|DPN|Diphosphopyridinenucleotide|Nadide| + Retinoate

28222. R16683
   NADH|DPNH|Reducednicotinamide adenine dinucleotide| + Oxygen + H+ + (-)-Vestitone <=> H2O + NAD+|NAD|Nicotinamideadenine dinucleotide|DPN|Diphosphopyridinenucleotide|Nadide| + Ferreirin

28223. R16686
   NADH|DPNH|Reducednicotinamide adenine dinucleotide| + Oxygen + H+ + Cinnamaldehyde <=> H2O + NAD+|NAD|Nicotinamideadenine dinucleotide|DPN|Diphosphopyridinenucleotide|Nadide| + 4-Hydroxycinnamyl aldehyde

28224. R16687
   NADH|DPNH|Reducednicotinamide adenine dinucleotide| + Oxygen + H+ + Cinnamaldehyde <=> H2O + NAD+|NAD|Nicotinamideadenine dinucleotide|DPN|Diphosphopyridinenucleotide|Nadide| + trans-Cinnamate

28225. R16689
   NADH|DPNH|Reducednicotinamide adenine dinucleotide| + Oxygen + H+ + D-Alanyl-D-alanine <=> H2O + NAD+|NAD|Nicotinamideadenine dinucleotide|DPN|Diphosphopyridinenucleotide|Nadide| + D-Alanyl-D-serine

28226. R14272
   NADPH + Oxygen + H+ + D-Alanyl-D-alanine <=> H2O + NADP+|NADP|Nicotinamideadenine dinucleotide phosphate|beta-Nicotinamideadenine dinucleotide phosphate|TPN|Triphosphopyridinenucleotide| + D-Alanyl-D-serine

28227. R21331
   Oxygen + 2 H+ + D-Alanyl-D-alanine <=> H2O + D-Alanyl-D-serine

28228. R21964
   NADH|DPNH|Reducednicotinamide adenine dinucleotide| + H+ + D-Alanyl-D-serine <=> H2O + NAD+|NAD|Nicotinamideadenine dinucleotide|DPN|Diphosphopyridinenucleotide|Nadide| + D-Alanyl-D-alanine

28229. R16693
   NADH|DPNH|Reducednicotinamide adenine dinucleotide| + Oxygen + H+ + Procollagen L-proline <=> H2O + NAD+|NAD|Nicotinamideadenine dinucleotide|DPN|Diphosphopyridinenucleotide|Nadide| + Procollagen trans-4-hydroxy-L-proline

28230. R16694
   NADH|DPNH|Reducednicotinamide adenine dinucleotide| + Oxygen + H+ + Procollagen L-proline <=> H2O + NAD+|NAD|Nicotinamideadenine dinucleotide|DPN|Diphosphopyridinenucleotide|Nadide| + Procollagen trans-3-hydroxy-L-proline

28231. R16708
   NADH|DPNH|Reducednicotinamide adenine dinucleotide| + Oxygen + H+ + Isobutyronitrile <=> H2O + NAD+|NAD|Nicotinamideadenine dinucleotide|DPN|Diphosphopyridinenucleotide|Nadide| + Acetone cyanohydrin

28232. R14579
   NADPH + Oxygen + H+ + Isobutyronitrile <=> H2O + NADP+|NADP|Nicotinamideadenine dinucleotide phosphate|beta-Nicotinamideadenine dinucleotide phosphate|TPN|Triphosphopyridinenucleotide| + Acetone cyanohydrin

28233. R20489
   Oxygen + 2 H+ + Isobutyronitrile <=> H2O + Acetone cyanohydrin

28234. R42863
   ADP + Linamarin <=> ADP-glucose + Acetone cyanohydrin

28235. R43576
   GDP-mannose + Acetone cyanohydrin <=> GDP + Linamarin

28236. R42511
   UDP-glucose + Linamarin <=> UDP + Linustatin

28237. R43055
   ADP + Linustatin <=> ADP-glucose + Linamarin

28238. R43731
   GDP-mannose + Linamarin <=> GDP + Linustatin

28239. R44170
   CDP + Linustatin <=> CDP-glucose + Linamarin

28240. R44042
   CDP + Linamarin <=> CDP-glucose + Acetone cyanohydrin

28241. R44495
   dTDP + Linamarin <=> dTDP-glucose + Acetone cyanohydrin

28242. R45007
   NDP + Linamarin <=> NDP-hexose + Acetone cyanohydrin

28243. R44956
   NDP + beta-D-Gal-(1->3)-alpha-D-GalNAc-(1->3)-alpha-D-GalNAc-diphospho-ditrans,octacis-undecaprenol <=> NDP-hexose + alpha-D-GalNAc-(1->3)-alpha-D-GalNAc-diphospho-ditrans,octacis-undecaprenol

28244. R44957
   NDP + Gypenoside XVII <=> NDP-hexose + Gypenoside LXXV

28245. R44958
   NDP + Gypenoside XVII <=> NDP-hexose + Ginsenoside F2

28246. R44959
   NDP + alpha-D-Gal-(1->3)-(alpha-L-Fuc-(1->2))-beta-D-Gal-(1->3)-alpha-D-GalNAc-(1->3)-alpha-D-GalNAc-diphospho-ditrans,octacis-undecaprenol <=> NDP-hexose + alpha-L-Fuc-(1->2)-beta-D-Gal-(1->3)-alpha-D-GalNAc-(1->3)-alpha-D-GalNAc-diphospho-ditrans,octacis-undecaprenol

28247. R44960
   NDP + Diosgenin 3-O-beta-D-glucopyranoside <=> NDP-hexose + Diosgenin

28248. R44961
   NDP + Ginsenoside Rb1 <=> NDP-hexose + Gypenoside XVII

28249. R44962
   NDP + Ginsenoside Rb1 <=> NDP-hexose + Ginsenoside Rd

28250. R44964
   NDP + 3-O-(alpha-D-Mannosyl)-L-threonyl-[protein] <=> NDP-hexose + Myosin heavy chain

28251. R44965
   NDP + Ginsenoside Rd <=> NDP-hexose + Ginsenoside F2

28252. R44966
   NDP + Ginsenoside Rd <=> NDP-hexose + Ginsenoside Rg3

28253. R44967
   NDP + Ginsenoside F1 <=> NDP-hexose + Protopanaxatriol

28254. R44968
   NDP + Eleutheroside A <=> NDP-hexose + beta-Sitosterol

28255. R44969
   NDP + Cellobionate <=> D-Gluconic acid + NDP-hexose

28256. R44970
   NDP + Galactosyl-1-alkyl-2-acylglycerol <=> NDP-hexose + 1-Alkyl-2-acylglycerol

28257. R44971
   NDP + Isovitexin <=> Apigenin + NDP-hexose

28258. R17635
   NADPH + Oxygen + H+ + Apigenin <=> H2O + NADP+|NADP|Nicotinamideadenine dinucleotide phosphate|beta-Nicotinamideadenine dinucleotide phosphate|TPN|Triphosphopyridinenucleotide| + 6-Demethoxycapillarisin

28259. R12827
   NADPH + Oxygen + H+ + Luteoforol <=> H2O + NADP+|NADP|Nicotinamideadenine dinucleotide phosphate|beta-Nicotinamideadenine dinucleotide phosphate|TPN|Triphosphopyridinenucleotide| + Leucocyanidin

28260. R12894
   NADPH + Oxygen + H+ + (+)-Catechin <=> H2O + NADP+|NADP|Nicotinamideadenine dinucleotide phosphate|beta-Nicotinamideadenine dinucleotide phosphate|TPN|Triphosphopyridinenucleotide| + Leucocyanidin

28261. R13184
   NADPH + Oxygen + H+ + Fisetinidol-4beta-ol <=> H2O + NADP+|NADP|Nicotinamideadenine dinucleotide phosphate|beta-Nicotinamideadenine dinucleotide phosphate|TPN|Triphosphopyridinenucleotide| + Leucocyanidin

28262. R16996
   H2O + NAD+|NAD|Nicotinamideadenine dinucleotide|DPN|Diphosphopyridinenucleotide|Nadide| + Leucocyanidin <=> NADH|DPNH|Reducednicotinamide adenine dinucleotide| + Oxygen + H+ + Luteoforol

28263. R16710
   NADH|DPNH|Reducednicotinamide adenine dinucleotide| + Oxygen + H+ + 7,8-Dihydrobiopterin <=> H2O + NAD+|NAD|Nicotinamideadenine dinucleotide|DPN|Diphosphopyridinenucleotide|Nadide| + 2-Amino-4-hydroxy-6-(D-erythro-1,2,3-trihydroxypropyl)-7,8-dihydropteridine

28264. R16711
   NADH|DPNH|Reducednicotinamide adenine dinucleotide| + Oxygen + H+ + 8-Oxodeoxycoformycin <=> H2O + NAD+|NAD|Nicotinamideadenine dinucleotide|DPN|Diphosphopyridinenucleotide|Nadide| + 8-Oxocoformycin

28265. R14805
   H2O + NADP+|NADP|Nicotinamideadenine dinucleotide phosphate|beta-Nicotinamideadenine dinucleotide phosphate|TPN|Triphosphopyridinenucleotide| + 8-Oxocoformycin <=> NADPH + Oxygen + H+ + 8-Oxodeoxycoformycin

28266. R20323
   Oxygen + 2 H+ + 8-Oxodeoxycoformycin <=> H2O + 8-Oxocoformycin

28267. R21674
   H2O + Thioredoxin disulfide|Oxidizedthioredoxin|Thioredoxinsulfide| + 8-Oxodeoxycoformycin <=> 8-Oxocoformycin

28268. R21716
   Thioredoxin + 8-Oxocoformycin <=> H2O + Thioredoxin disulfide|Oxidizedthioredoxin|Thioredoxinsulfide| + 8-Oxodeoxycoformycin

28269. R21673
   H2O + Thioredoxin disulfide|Oxidizedthioredoxin|Thioredoxinsulfide| + Deoxynucleoside <=> Nucleoside

28270. R20515
   Oxygen + 2 H+ + Deoxynucleoside <=> H2O + Nucleoside

28271. R21708
   Thioredoxin + Nucleoside <=> H2O + Thioredoxin disulfide|Oxidizedthioredoxin|Thioredoxinsulfide| + Deoxynucleoside

28272. R60205
   ATP + Deoxynucleoside <=> ADP + Deoxynucleoside 3'-phosphate

28273. R62558
   ATP + Deoxynucleoside 3'-phosphate <=> Deoxynucleoside + Adenosine tetraphosphate

28274. R60206
   ATP + Deoxynucleoside <=> ADP + Deoxyribonucleotide

28275. R60494
   ATP + Deoxyribonucleotide <=> AMP + Deoxynucleoside triphosphate

28276. R60426
   Pyruvate + Deoxynucleoside triphosphate <=> Phosphoenolpyruvate + Deoxynucleoside diphosphate

28277. R14760
   H2O + NADP+|NADP|Nicotinamideadenine dinucleotide phosphate|beta-Nicotinamideadenine dinucleotide phosphate|TPN|Triphosphopyridinenucleotide| + NDP <=> NADPH + Oxygen + H+ + Deoxynucleoside diphosphate

28278. R16896
   H2O + NAD+|NAD|Nicotinamideadenine dinucleotide|DPN|Diphosphopyridinenucleotide|Nadide| + NDP <=> NADH|DPNH|Reducednicotinamide adenine dinucleotide| + Oxygen + H+ + Deoxynucleoside diphosphate

28279. R20332
   Oxygen + 2 H+ + Deoxynucleoside diphosphate <=> H2O + NDP

28280. R21675
   H2O + Thioredoxin disulfide|Oxidizedthioredoxin|Thioredoxinsulfide| + Deoxynucleoside diphosphate <=> NDP

28281. R21709
   Thioredoxin + NDP <=> H2O + Thioredoxin disulfide|Oxidizedthioredoxin|Thioredoxinsulfide| + Deoxynucleoside diphosphate

28282. R60495
   ATP + Deoxyribonucleotide <=> ADP + Deoxynucleoside diphosphate

28283. R60568
   ATP + Deoxynucleoside diphosphate <=> ADP + Deoxynucleoside triphosphate

28284. R60625
   ADP + Deoxynucleoside triphosphate <=> Deoxyribonucleotide + Adenosine tetraphosphate

28285. R60371
   ADP + Guanosine 3'-diphosphate 5'-triphosphate <=> GTP + Adenosine tetraphosphate

28286. R60372
   ADP + di-trans,poly-cis-Undecaprenyl diphosphate <=> Adenosine tetraphosphate + di-trans,poly-cis-Undecaprenol

28287. R62734
   NADPH + di-trans,poly-cis-Undecaprenol <=> NADH|DPNH|Reducednicotinamide adenine dinucleotide| + all-trans-Undecaprenyl phosphate

28288. R46008
   di-trans,poly-cis-Decaprenyl diphosphate + Isopentenyl phosphate <=> Diphosphate + all-trans-Undecaprenyl phosphate

28289. R46044
   D-Glucose + beta-D-Glucosyl-1-phosphoundecaprenol <=> Cellobiose + all-trans-Undecaprenyl phosphate

28290. R30214
   Cellobiose + Versiconal hemiacetal acetate <=> Acetyl-maltose + Versiconal

28291. R29768
   Phenol + Versiconal hemiacetal acetate <=> Phenyl acetate + Versiconal

28292. R30494
   Acetyl phosphate + Versiconal <=> Orthophosphate + Versiconal hemiacetal acetate

28293. R30656
   L-Homoserine + Versiconal hemiacetal acetate <=> O-Acetyl-L-homoserine + Versiconal

28294. R30950
   N-Acetylneuraminate + Versiconal hemiacetal acetate <=> N-Acetyl-7-O-acetylneuraminate + Versiconal

28295. R30951
   N-Acetylneuraminate + Versiconal hemiacetal acetate <=> N-Acetyl-4-O-acetylneuraminate + Versiconal

28296. R30952
   N-Acetylneuraminate + Versiconal hemiacetal acetate <=> N-Acetyl-9-O-acetylneuraminate + Versiconal

28297. R31381
   ADP-ribose + Versiconal hemiacetal acetate <=> Versiconal + O-Acetyl-ADP-ribose

28298. R31566
   L-Carnitine + Versiconal hemiacetal acetate <=> O-Acetylcarnitine + Versiconal

28299. R32042
   (-)-Menthol + Versiconal hemiacetal acetate <=> (-)-Menthyl acetate + Versiconal

28300. R32320
   Ethanol + Versiconal hemiacetal acetate <=> Ethyl acetate + Versiconal

28301. R32823
   Testosterone + Versiconal hemiacetal acetate <=> Testosterone acetate + Versiconal

28302. R32985
   Benzyl alcohol + Versiconal hemiacetal acetate <=> Benzyl acetate + Versiconal

28303. R32270
   Ethanol + Benzyl acetate <=> Benzyl alcohol + Ethyl acetate

28304. R25441
   S-Adenosyl-L-methionine|S-Adenosylmethionine|AdoMet|SAM| + Benzyl alcohol <=> S-Adenosyl-L-homocysteine|S-Adenosylhomocysteine| + 1-Phenylethanol

28305. R24888
   S-Adenosyl-L-homocysteine|S-Adenosylhomocysteine| + 3'-Hydroxy-N-methyl-(S)-coclaurine <=> S-Adenosyl-L-methionine|S-Adenosylmethionine|AdoMet|SAM| + Laudanosoline

28306. R26347
   5,6,7,8-Tetrahydromethanopterin|H4MPT|Tetrahydromethanopterin| + 3'-Hydroxy-N-methyl-(S)-coclaurine <=> 5-Methyl-5,6,7,8-tetrahydromethanopterin|5-Methyltetrahydromethanopterin|5-Methyl-H4MPT| + Laudanosoline

28307. R26196
   5,6,7,8-Tetrahydromethanopterin|H4MPT|Tetrahydromethanopterin| + Methyl hesperidin <=> 5-Methyl-5,6,7,8-tetrahydromethanopterin|5-Methyltetrahydromethanopterin|5-Methyl-H4MPT| + Hesperidin

28308. R26198
   5,6,7,8-Tetrahydromethanopterin|H4MPT|Tetrahydromethanopterin| + Rhamnocitrin <=> 5-Methyl-5,6,7,8-tetrahydromethanopterin|5-Methyltetrahydromethanopterin|5-Methyl-H4MPT| + Kaempferol

28309. R26201
   5,6,7,8-Tetrahydromethanopterin|H4MPT|Tetrahydromethanopterin| + Chryso-obtusin <=> 5-Methyl-5,6,7,8-tetrahydromethanopterin|5-Methyltetrahydromethanopterin|5-Methyl-H4MPT| + Obtusin

28310. R26203
   5,6,7,8-Tetrahydromethanopterin|H4MPT|Tetrahydromethanopterin| + Methylprotodioscin <=> 5-Methyl-5,6,7,8-tetrahydromethanopterin|5-Methyltetrahydromethanopterin|5-Methyl-H4MPT| + Protodioscin

28311. R26204
   5,6,7,8-Tetrahydromethanopterin|H4MPT|Tetrahydromethanopterin| + Fraxidin <=> 5-Methyl-5,6,7,8-tetrahydromethanopterin|5-Methyltetrahydromethanopterin|5-Methyl-H4MPT| + Fraxetin